One subsystem of Unified Creole Potato Metabolic Model (oquinterol/GEMs-Phureja-Creole), a genome-scale metabolic model of an organism or community that the file does not name: 9 reactions and 16 genes.
The model file names no subsystems; reactions are grouped by the subsystem or pathway that their identifiers have in BiGG, VMH, KEGG or MetaCyc, so a group may be only a fragment of its pathway.

- ATP + CoA + Myristic acid <=> PPi + AMP + H+ + Myristoyl-CoA in the d0. fatty-acid--CoA ligase (tetradecanoate) (EC 6.2.1.3), encoded by g116406.t1 or g117224.t1 or g118368.t1 or g120520.t1 or g121339.t1 or g121341.t1 or g138557.t1 or g158378.t1 or g158379.t1 or g159770.t1 or g177399.t1 or g202757.t1 or g204200.t1 or g21156.t1 or g23057.t1 or g24242.t1.
- ATP + CoA + Myristic acid <=> PPi + AMP + H+ + Myristoyl-CoA in the r0. fatty-acid--CoA ligase (tetradecanoate) (EC 6.2.1.3), encoded by g116406.t1 or g117224.t1 or g118368.t1 or g120520.t1 or g121339.t1 or g121341.t1 or g138557.t1 or g158378.t1 or g158379.t1 or g159770.t1 or g177399.t1 or g202757.t1 or g204200.t1 or g21156.t1 or g23057.t1 or g24242.t1.
- ATP + CoA + Myristic acid <=> PPi + AMP + H+ + Myristoyl-CoA in the compartment x0. fatty-acid--CoA ligase (tetradecanoate) (EC 6.2.1.3), encoded by g116406.t1 or g117224.t1 or g118368.t1 or g120520.t1 or g121339.t1 or g121341.t1 or g138557.t1 or g158378.t1 or g158379.t1 or g159770.t1 or g177399.t1 or g202757.t1 or g204200.t1 or g21156.t1 or g23057.t1 or g24242.t1.
- ATP + CoA + ocdca <=> PPi + AMP + H+ + strcoa in the d0. fatty-acid--CoA ligase (octadecanoate) (EC 6.2.1.3), encoded by g116406.t1 or g117224.t1 or g118368.t1 or g120520.t1 or g121339.t1 or g121341.t1 or g138557.t1 or g158378.t1 or g158379.t1 or g159770.t1 or g177399.t1 or g202757.t1 or g204200.t1 or g21156.t1 or g23057.t1 or g24242.t1.
- ATP + CoA + ocdca <=> PPi + AMP + H+ + strcoa in the r0. fatty-acid--CoA ligase (octadecanoate) (EC 6.2.1.3), encoded by g116406.t1 or g117224.t1 or g118368.t1 or g120520.t1 or g121339.t1 or g121341.t1 or g138557.t1 or g158378.t1 or g158379.t1 or g159770.t1 or g177399.t1 or g202757.t1 or g204200.t1 or g21156.t1 or g23057.t1 or g24242.t1.
- ATP + CoA + ocdca <=> PPi + AMP + H+ + strcoa in the compartment x0. fatty-acid--CoA ligase (octadecanoate) (EC 6.2.1.3), encoded by g116406.t1 or g117224.t1 or g118368.t1 or g120520.t1 or g121339.t1 or g121341.t1 or g138557.t1 or g158378.t1 or g158379.t1 or g159770.t1 or g177399.t1 or g202757.t1 or g204200.t1 or g21156.t1 or g23057.t1 or g24242.t1.
- ATP + CoA + Docosanoate <=> PPi + AMP + H+ + Behenoyl-CoA in the d0. ACS3 (EC 6.2.1.3), encoded by g116406.t1 or g117224.t1 or g118368.t1 or g120520.t1 or g121339.t1 or g121341.t1 or g138557.t1 or g158378.t1 or g158379.t1 or g159770.t1 or g177399.t1 or g202757.t1 or g204200.t1 or g21156.t1 or g23057.t1 or g24242.t1.
- ATP + CoA + Docosanoate <=> PPi + AMP + H+ + Behenoyl-CoA in the r0. ACS3 (EC 6.2.1.3), encoded by g116406.t1 or g117224.t1 or g118368.t1 or g120520.t1 or g121339.t1 or g121341.t1 or g138557.t1 or g158378.t1 or g158379.t1 or g159770.t1 or g177399.t1 or g202757.t1 or g204200.t1 or g21156.t1 or g23057.t1 or g24242.t1.
- ATP + CoA + Docosanoate <=> PPi + AMP + H+ + Behenoyl-CoA in the compartment x0. ACS3 (EC 6.2.1.3), encoded by g116406.t1 or g117224.t1 or g118368.t1 or g120520.t1 or g121339.t1 or g121341.t1 or g138557.t1 or g158378.t1 or g158379.t1 or g159770.t1 or g177399.t1 or g202757.t1 or g204200.t1 or g21156.t1 or g23057.t1 or g24242.t1.

Subsystem: long-chain fatty acid activation